Path2Models BMID000000140331: Benzoate degradation
Organism: Streptobacillus moniliformis (strain ATCC 14647 / DSM 12112 / NCTC 10651 / 9901)
2 reactions and 3 genes.
The model assigns no subsystems; reactions are grouped by the KEGG pathway of their KEGG reaction, so a group may be only a fragment of its pathway. Arrows are two-way because the pipeline did not curate directions.

reaction | equation | compartment | EC | gene rule | PMID
Acetyl-CoA:acetyl-CoA C-acetyltransferase | CoA + acetoacetyl-CoA(4-) ⇌ 2 acetyl-CoA(4-) | intracellular | 2.3.1.16, 2.3.1.9 | SMON_RS06575 [Smon_1292] | -
acetaldehyde:NAD+ oxidoreductase (CoA-acetylating) | H(+) + NADH(2-) + acetyl-CoA(4-) ⇌ CoA + acetaldehyde + NAD(+) | intracellular | 1.2.1.10 | adhE [Smon_1052] or MetaCyc_GHY8_830_MONOMER | -